97138.0 (lanl/friendlyNets): Fructose and mannose metabolism
Organism: Clostridium sp. MD294
5 reactions and 4 genes.
The model file names no subsystems; reactions are grouped by the subsystem or pathway that their identifiers have in BiGG, VMH, KEGG or MetaCyc, so a group may be only a fragment of its pathway.

- ATP + D-fructose-1-phosphate => ADP + H+ + D-fructose-1,6-bisphosphate in the cytosol. ATP:D-fructose-1-phosphate 6-phosphotransferase (EC 2.7.1.56), encoded by USF30822.1.
- Sorbitol 6-phosphate + NAD <=> NADH + H+ + D-fructose-6-phosphate in the cytosol. D-sorbitol-6-phosphate:NAD 2-oxidoreductase (EC 1.1.1.140), encoded by USF29390.1.
- D-fructose-1-phosphate <=> D-Glyceraldehyde + Glycerone-phosphate in the cytosol. D-Fructose 1-phosphate D-glyceraldehyde-3-phosphate-lyase (EC 4.1.2.13), encoded by USF28802.1.
- D-mannose-6-phosphate <=> D-Mannose1-phosphate in the cytosol. D-Mannose 6-phosphate 1,6-phosphomutase (EC 5.4.2.8), encoded by USF28986.1.
- D-mannose-6-phosphate => 6-O-phosphonato-beta-D-fructofuranose in the cytosol. D-mannose-6-phosphate aldose-ketose-isomerase (EC 5.3.1.8), no gene assigned.